2015_07_24_model (marichards/methanococcus): Sialic Acid Metabolism
Organism: an organism or community that the file does not name
3 reactions and 3 genes.

1. D-Glucosamine 1-phosphate 1,6-phosphomutase (rxn01485_c0), EC 5.4.2.10, 5.4.2.2
   D-Glucosamine1-phosphate ⇌ D-Glucosamine_phosphate  (cytosol)
   Genes: mmp1077

2. UDP-N-acetyl-D-glucosamine 2-epimerase (rxn00292_c0), EC 5.1.3.14
   H2O + UDP-N-acetylglucosamine → UDP + N-Acetyl-D-mannosamine  (cytosol)
   Genes: mmp0705 or mmp0357

3. UDP-N-acetyl-D-glucosamine 2-epimerase (rxn00297_c0), EC 5.1.3.14
   UDP-N-acetylglucosamine ⇌ UDP-N-acetyl-D-mannosamine  (cytosol)
   Genes: mmp0705 or mmp0357

Genes: mmp1077, mmp0705, mmp0357